# Cardiolipin Biosynthesis CL(14:0/18:4(6Z,9Z,12Z,15Z)/18:4(6Z,9Z,12Z,15Z)/20:4(5Z,8Z,11Z,14Z)) (PW203069)

Organism: Homo sapiens
Category: Metabolic

## Description
Cardiolipin (CL) is an important component of the inner mitochondrial membrane where it constitutes about 20% of the total lipid composition. It is essential for the optimal function of numerous enzymes that are involved in mitochondrial energy metabolism (Wikipedia). Cardiolipin biosynthesis occurs mainly in the mitochondria, but there also exists an alternative synthesis route for CDP-diacylglycerol that takes place in the endoplasmic reticulum. This second route may supplement this pathway. All membrane-localized enzymes are coloured dark green in the image. First, dihydroxyacetone phosphate (or glycerone phosphate) from glycolysis is used by the cytosolic enzyme glycerol-3-phosphate dehydrogenase [NAD(+)] to synthesize sn-glycerol 3-phosphate. Second, the mitochondrial outer membrane enzyme glycerol-3-phosphate acyltransferase esterifies an acyl-group to the sn-1 position of sn-glycerol 3-phosphate to form 1-acyl-sn-glycerol 3-phosphate (lysophosphatidic acid or LPA). Third, the enzyme 1-acyl-sn-glycerol-3-phosphate acyltransferase converts LPA into phosphatidic acid (PA or 1,2-diacyl-sn-glycerol 3-phosphate) by esterifying an acyl-group to the sn-2 position of the glycerol backbone. PA is then transferred to the inner mitochondrial membrane to continue cardiolipin synthesis. Fourth, magnesium-dependent phosphatidate cytidylyltransferase catalyzes the conversion of PA into CDP-diacylglycerol. Fifth, CDP-diacylglycerol--glycerol-3-phosphate 3-phosphatidyltransferase synthesizes phosphatidylglycerophosphate (PGP). Sixth, phosphatidylglycerophosphatase and protein-tyrosine phosphatase dephosphorylates PGP to form phosphatidylglycerol (PG). Last, cardiolipin synthase catalyzes the synthesis of cardiolipin by transferring a phosphatidyl group from a second CDP-diacylglycerol to PG. It requires a divalent metal cation cofactor.

## Proteins
Glycerol-3-phosphate dehydrogenase [NAD(+)], cytoplasmic (GPD1, P21695); 1-Acyl-sn-glycerol-3-phosphate acyltransferase epsilon (AGPAT5, Q9NUQ2); Phosphatidate cytidylyltransferase 2 (CDS2, O95674); CDP-diacylglycerol--glycerol-3-phosphate 3-phosphatidyltransferase, mitochondrial (PGS1, Q32NB8); Phosphatidylglycerophosphatase and protein-tyrosine phosphatase 1 (PTPMT1, Q8WUK0); Cardiolipin synthase (CRLS1, Q9UJA2); Glycerol-3-phosphate acyltransferase

## Genes in the diagram
GPAM

## Metabolites
Coenzyme A; Cytidine monophosphate; Cytidine triphosphate; Dihydroxyacetone phosphate; Glycerol 3-phosphate; Hydrogen Ion; LysoPA(14:0/0:0); NAD; NADH; PA(14:0/18:4(6Z,9Z,12Z,15Z)); PG(16:0/16:0); Phosphate; Pyrophosphate; Stearidonoyl-CoA; Tetradecanoyl-CoA ; Water

## Reactions among these elements
1. Dihydroxyacetone phosphate + NADH => Glycerol 3-phosphate + NAD; enzyme: Glycerol-3-phosphate dehydrogenase [NAD(+)], cytoplasmic (GPD1)
2. Tetradecanoyl-CoA  + Glycerol 3-phosphate => Coenzyme A + LysoPA(14:0/0:0); enzyme: Glycerol-3-phosphate acyltransferase (GPAM), glycerol-3-phosphate acyltransferase
3. LysoPA(14:0/0:0) + Stearidonoyl-CoA => Coenzyme A + PA(14:0/18:4(6Z,9Z,12Z,15Z)); enzyme: 1-Acyl-sn-glycerol-3-phosphate acyltransferase epsilon

## References
PMID 16678169, PMID 21173190, PMID 22409430, PMID 16460752